One subsystem of AGORA2 Escherichia coli H489, a genome-scale metabolic model of Escherichia coli H489, version 2.01: 26 reactions and 37 genes.

reaction | equation | compartment | EC | gene rule | PMID
aconitase (half-reaction A, Citrate hydro-lyase) | Citrate <=> cis-Aconitate + H2O | cytosol | 4.2.1.3 | ERGG_RS05560 or (ERGG_RS17485 and ERGG_RS17485) | -
aconitase (half-reaction B, Isocitrate hydro-lyase) | cis-Aconitate + H2O <=> Isocitrate | cytosol | 4.2.1.3 | ERGG_RS05560 or (ERGG_RS17485 and ERGG_RS17485) | -
isocitrate dehydrogenase NAD irreversible | Isocitrate + NAD+ => 2-Oxoglutarate + CO2 + NADH | cytosol | - | - | -
2-oxoglutarate dehydrogenase | 2-Oxoglutarate + H+ + Thiamine diphosphate => 3-Carboxy-1-hydroxypropyl-ThPP + CO2 | cytosol | 1.2.4.2 | 656404.3.3628_13.peg or 656404.3.485_11.peg or 656404.3.486_12.peg | -
3-Carboxy-1-hydroxypropyl-ThPP:lipoamide | 3-Carboxy-1-hydroxypropyl-ThPP + lipoamide <=> S-Succinyldihydrolipoamide + Thiamine diphosphate | cytosol | 1.2.4.2 | 656404.3.3628_13.peg or 656404.3.485_11.peg or 656404.3.486_12.peg | -
Isocitrate Dehydrogenase (NADP) | Isocitrate + NADP+ => 2-Oxoglutarate + CO2 + NADPH | cytosol | 1.1.1.42 | 656404.3.901_7.peg | -
Isocitrate lyase | Isocitrate => glyoxylate + Succinate | cytosol | 4.1.3.1 | 656404.3.3110_41.peg | -
succinate dehydrogenase | FAD + Succinate => FADH2 + Fumarate | cytosol | - | - | -
fumarate reductase | Fumarate + Menaquinol 8 => Menaquinone 8 + Succinate | cytosol | 1.3.99.1 | 656404.3.3277_26.peg or 656404.3.3278_24.peg or 656404.3.3280_22.peg | -
Malate dehydrogenase (menaquinone 8 as acceptor) | L-malate + Menaquinone 8 => Menaquinol 8 + Oxaloacetate | cytosol | 1.1.5.4 | 656404.3.2042_40.peg | -
Malate Dehydrogenase | L-malate + NAD+ <=> H+ + NADH + Oxaloacetate | cytosol | 1.1.1.299, 1.1.1.37 | 656404.3.2466_38.peg | -
ITP oxaloacetate carboxy lyase adding ITP phosphoenolpyruvate forming, irreversible | ITP(3-) + Oxaloacetate => CO2 + IDP(3-) + Phosphoenolpyruvate | cytosol | - | ERGG_RS04920 | -
Oxaloacetate synthase, reversible | Citrate + CoA + H+ <=> Acetyl-CoA + H2O + Oxaloacetate | cytosol | 2.3.3.1, 2.3.3.3, 4.1.3.7 | 656404.3.479.peg | -
phosphoenolpyruvate carboxykinase | ATP + Oxaloacetate => ADP + CO2 + Phosphoenolpyruvate | cytosol | 4.1.1.49 | ERGG_RS03860 | -
succinate dehydrogenase (irreversible) (menaquinone8) | Menaquinone 8 + Succinate => Fumarate + Menaquinol 8 | cytosol | - | 656404.3.480_29.peg or 656404.3.481_33.peg | -
fumarate reductase | 2-Demethylmenaquinol 8 + Fumarate => 2-Demethylmenaquinone 8 + Succinate | cytosol | 1.3.99.1 | 656404.3.3277_26.peg or 656404.3.3278_24.peg or 656404.3.3280_22.peg | -
succinate dehydrogenase (irreversible) | Ubiquinone-8 + Succinate => Fumarate + Ubiquinol-8 | cytosol | 1.3.5.2 | 656404.3.480_29.peg or 656404.3.481_33.peg | -
fumarate reductase | Fumarate + Ubiquinol-8 => Ubiquinone-8 + Succinate | cytosol | 1.3.99.1 | - | -
succinyl-CoA synthetase (ADP-forming) | ATP + CoA + Succinate <=> ADP + phosphate + Succinyl-CoA | cytosol | 6.2.1.5 | 656404.3.487_21.peg or 656404.3.488_20.peg | -
succinyl-CoA:enzyme N6-(dihydrolipoyl)lysine S-succinyltransferase, irreversible | dihydrolipoamide + Succinyl-CoA => S-Succinyldihydrolipoamide + CoA | cytosol | - | 656404.3.3628_13.peg or 656404.3.485_11.peg or 656404.3.486_12.peg | -
Fumarase | Fumarate + H2O <=> L-malate | cytosol | 4.2.1.2 | 656404.3.1379_36.peg or 656404.3.1382_34.peg or 656404.3.3243_35.peg or 656404.3.3260_36.peg | -
(S)-Malate:FAD oxidoreductase, irreversible | FAD + L-malate => FADH2 + Oxaloacetate | cytosol | - | WP_000758073.1 or ERGG_RS13015 | -
Malate dehydrogenase (ubiquinone 8 as acceptor) | L-malate + Ubiquinone-8 => Oxaloacetate + Ubiquinol-8 | cytosol | 1.1.5.4 | 656404.3.2042_40.peg | -
malic enzyme (NAD) | L-malate + NAD+ => CO2 + NADH + Pyruvate | cytosol | 1.1.1.38 | ERGG_RS16680 or WP_000433476.1 | -
Citrate Lyase | Citrate => Acetate + Oxaloacetate | cytosol | 4.1.3.6 | ERGG_RS20780 or ERGG_RS20785 or ERGG_RS20775 | -
succinate dehyrdogenase | FADH2 + Ubiquinone-8 <=> FAD + Ubiquinol-8 | cytosol | 1.3.99.1 | ((ERGG_RS07225 or ERGG_RS20295) and (ERGG_RS07220 or ERGG_RS20300 or WP_000775540.1)) or ERGG_RS20310 or ERGG_RS20305 | -

Subsystem: Citric acid cycle